Lactobacillus rhamnosus strain Lrh12 (Tjmoutinho/Lactobacillus): Pentose phosphate pathway
Organism: Lacticaseibacillus rhamnosus
18 reactions and 27 genes.
The model file names no subsystems; reactions are grouped by the subsystem or pathway that their identifiers have in BiGG, VMH, KEGG or MetaCyc, so a group may be only a fragment of its pathway.

1. beta-D-Glucose:NAD+ 1-oxoreductase, EC 1.1.1.118, 1.1.1.47
   NAD + beta-D-Glucose ⇌ NADH + H+ + Gluconolactone  (cytosol)
   Genes: 47715_._169_._peg_._1356 or 47715_._169_._peg_._1356

2. beta-D-Glucose:NADP+ 1-oxoreductase, EC 1.1.1.119, 1.1.1.47
   NADP + beta-D-Glucose ⇌ NADPH + H+ + Gluconolactone  (cytosol)
   Genes: 47715_._169_._peg_._1356 or 47715_._169_._peg_._1356

3. ATP:D-ribose 5-phosphotransferase, EC 2.7.1.15
   ATP + D-Ribose ⇌ ADP + H+ + ribose-5-phosphate  (cytosol)
   Genes: 47715_._169_._peg_._27

4. ATP:D-ribose-5-phosphate diphosphotransferase, EC 2.7.6.1
   ATP + ribose-5-phosphate ⇌ AMP + H+ + PRPP  (cytosol)
   Genes: 47715_._169_._peg_._146 or 47715_._169_._peg_._444

5. D-Ribose 1,5-phosphomutase, EC 5.4.2.2, 5.4.2.7
   Ribose 1-phosphate ⇌ ribose-5-phosphate  (cytosol)
   Genes: (47715_._169_._peg_._2002 or 47715_._169_._peg_._2970 or 47715_._169_._peg_._347) or 47715_._169_._peg_._1618

6. ATP:2-dehydro-3-deoxy-D-gluconate 6-phosphotransferase, EC 2.7.1.178, 2.7.1.45
   ATP + 2-keto-3-deoxygluconate ⇌ ADP + H+ + 2-Keto-3-deoxy-6-phosphogluconate  (cytosol)
   Genes: 47715_._169_._peg_._2854 or 47715_._169_._peg_._35

7. 2-dehydro-3-deoxy-D-gluconate-6-phosphate D-glyceraldehyde-3-phosphate-lyase, EC 4.1.2.-, 4.1.2.14
   2-Keto-3-deoxy-6-phosphogluconate ⇌ Pyruvate + Glyceraldehyde3-phosphate  (cytosol)
   Genes: (47715_._169_._peg_._117 or 47715_._169_._peg_._125 or 47715_._169_._peg_._2563 or 47715_._169_._peg_._2564) and (47715_._169_._peg_._117 or 47715_._169_._peg_._2564)

8. sedoheptulose-7-phosphate:D-glyceraldehyde-3-phosphate glyceronetransferase, EC 2.2.1.2
   Glyceraldehyde3-phosphate + Sedoheptulose7-phosphate ⇌ D-fructose-6-phosphate + D-Erythrose4-phosphate  (cytosol)
   Genes: 47715_._169_._peg_._3217

9. 2-deoxy-D-ribose-5-phosphate acetaldehyde-lyase (D-glyceraldehyde-3-phosphate-forming), EC 4.1.2.4
   deoxyribose-5-phosphate ⇌ Acetaldehyde + Glyceraldehyde3-phosphate  (cytosol)
   Genes: 47715_._169_._peg_._2003 or 47715_._169_._peg_._279

10. ATP:(R)-glycerate 2-phosphotransferase, EC 2.7.1.-, 2.7.1.165, 2.7.1.31
   ATP + Glycerate ⇌ ADP + H+ + 2-Phospho-D-glycerate  (cytosol)
   Genes: 47715_._169_._peg_._2406

11. 2-Deoxy-D-ribose 1-phosphate 1,5-phosphomutase, EC 5.4.2.7
   deoxyribose-1-phosphate ⇌ deoxyribose-5-phosphate  (cytosol)
   Genes: 47715_._169_._peg_._2002 or 47715_._169_._peg_._2970 or 47715_._169_._peg_._347

12. Deoxyribokinase, EC 2.7.1.15
   ADP + H+ + deoxyribose-5-phosphate ⇌ ATP + Thyminose  (cytosol)
   Genes: 47715_._169_._peg_._27

13. ATP:D-Gluconate 6-phosphotransferase, EC 2.7.1.12
   ATP + GLCN ⇌ ADP + H+ + 6-Phospho-D-gluconate  (cytosol)
   Genes: 47715_._169_._peg_._2635 or 47715_._169_._peg_._2635

14. 6-Phospho-D-gluconate:NADP+ 2-oxidoreductase (decarboxylating), EC 1.1.1.351, 1.1.1.44
   NADP + 6-Phospho-D-gluconate → NADPH + CO2 + D-Ribulose5-phosphate  (cytosol)
   Genes: 47715_._169_._peg_._1657 or 47715_._169_._peg_._2636

15. D-Ribulose-5-phosphate 3-epimerase, EC 5.1.3.1
   D-Ribulose5-phosphate ⇌ D-Xylulose5-phosphate  (cytosol)
   Genes: 47715_._169_._peg_._979 or (47715_._169_._peg_._382 or 47715_._169_._peg_._928)

16. D-Xylulose 5-phosphate D-glyceraldehyde-3-phosphate-lyase (adding phosphate; acetyl-phosphate-forming), EC 4.1.2.22, 4.1.2.9
   Phosphate + D-Xylulose5-phosphate → H2O + Glyceraldehyde3-phosphate + Acetylphosphate  (cytosol)
   Genes: 47715_._169_._peg_._2705

17. beta-D-Glucose-6-phosphate:NADP+ 1-oxoreductase, EC 1.1.1.49
   NADP + beta-D-Glucose 6-phosphate ⇌ NADPH + H+ + 6-phospho-D-glucono-1-5-lactone  (cytosol)
   Genes: 47715_._169_._peg_._1621

18. 6-Phospho-D-glucono-1,5-lactone lactonohydrolase, EC 3.1.1.31
   H2O + 6-phospho-D-glucono-1-5-lactone → H+ + 6-Phospho-D-gluconate  (cytosol)
   Genes: 47715_._169_._peg_._2821

Genes: 47715_._169_._peg_._1356, 47715_._169_._peg_._117, 47715_._169_._peg_._125, 47715_._169_._peg_._2563, 47715_._169_._peg_._2564, 47715_._169_._peg_._27, 47715_._169_._peg_._2854, 47715_._169_._peg_._35, 47715_._169_._peg_._979, 47715_._169_._peg_._382, 47715_._169_._peg_._928, 47715_._169_._peg_._2406, 47715_._169_._peg_._2821, 47715_._169_._peg_._3217, 47715_._169_._peg_._2002, 47715_._169_._peg_._2970, 47715_._169_._peg_._347, 47715_._169_._peg_._2003, 47715_._169_._peg_._279, 47715_._169_._peg_._146, 47715_._169_._peg_._444, 47715_._169_._peg_._1657, 47715_._169_._peg_._2636, 47715_._169_._peg_._2705, 47715_._169_._peg_._2635, 47715_._169_._peg_._1621, 47715_._169_._peg_._1618